One subsystem of 23974 (SBRG/Pseudomonas_putida_GEMs), a genome-scale metabolic model of an organism or community that the file does not name: 7 reactions and 9 genes.
The model file names no subsystems; reactions are grouped by the subsystem or pathway that their identifiers have in BiGG, VMH, KEGG or MetaCyc, so a group may be only a fragment of its pathway.

- Isocitrate => Glyoxylate + Succinate in the cytosol. Isocitrate lyase (EC 4.1.3.1), encoded by PP_4116.
- Acetyl-CoA + Glyoxylate + H2O => CoA + H+ + L-Malate in the cytosol. malate synthase (EC 4.1.3.2), encoded by PP_0356.
- L-Malate + NADP+ => CO2 + NADPH + Pyruvate in the cytosol. malic enzyme NADP (EC 1.1.1.40), encoded by PP_5085.
- H2O + Diphosphate => H+ + 2 Phosphate in the cytosol. inorganic diphosphatase (EC 3.6.1.1), encoded by PP_0538 or PP_1620 or PP_5216.
- H2O + Inorganic triphosphate => H+ + Phosphate + Diphosphate in the cytosol. inorganic triphosphatase (EC 3.6.1.1), encoded by PP_5216.
- CO2 + H2O + Phosphoenolpyruvate => H+ + Oxaloacetate + Phosphate in the cytosol. phosphoenolpyruvate carboxylase (EC 4.1.1.31), encoded by PP_1505.
- ATP + Oxaloacetate => ADP + CO2 + Phosphoenolpyruvate in the cytosol. phosphoenolpyruvate carboxykinase (EC 4.1.1.49), encoded by PP_0253 or 12633_00274.

Genes: PP_4116, PP_0356, PP_5085, PP_0538, PP_1620, PP_5216, PP_1505, PP_0253, 12633_00274

Subsystem: Anaplerotic Reactions